# Novobiocin biosynthesis - Dactylosporangium vinaceum NRRL B-16293
KEGG pathway dmat00401
Organism: Dactylosporangium vinaceum NRRL B-16293 (Prokaryotes > Bacteria > Actinomycetota > Dactylosporangium)
Projected from a reference pathway through KEGG orthologs, so not all of it need apply to this organism.
Class: Metabolism > Biosynthesis of other secondary metabolites

[Reactions]
* L-Tyrosine <=> 3-(4-Hydroxyphenyl)pyruvate. L-Tyrosine + 2-Oxoglutarate <=> 3-(4-Hydroxyphenyl)pyruvate + L-Glutamate (R00734, EC 2.6.1.9). Catalysed by histidinol-phosphate aminotransferase: hisC (Dmats_01365), Dmats_38615, Dmats_41050.
* Chlorobiocic acid + dTDP-5-dimethyl-L-lyxose => Novclobiocin 105. Chlorobiocic acid + dTDP-5-dimethyl-L-lyxose <=> Novclobiocin 105 + dTDP (R06773). Catalysed by L-demethylnoviosyl transferase: Dmats_35010.
* Novobiocic acid + dTDP-5-dimethyl-L-lyxose => Demethyldecarbamoylnovobiocin. Novobiocic acid + dTDP-5-dimethyl-L-lyxose <=> Demethyldecarbamoylnovobiocin + dTDP (R06770, EC 2.4.1.302). Catalysed by L-demethylnoviosyl transferase: Dmats_35010.
* Prephenate => 3-(4-Hydroxyphenyl)pyruvate. Prephenate + NAD+ <=> 3-(4-Hydroxyphenyl)pyruvate + CO2 + NADH + H+ (R01728, EC 1.3.1.12). Catalysed by prephenate dehydrogenase: Dmats_45405.
* Coumermic acid + dTDP-5-dimethyl-L-lyxose => Coumermycin D. Coumermic acid + 2 dTDP-5-dimethyl-L-lyxose + 2 S-Adenosyl-L-methionine <=> Coumermycin D + 2 dTDP + 2 S-Adenosyl-L-homocysteine (R06767). Catalysed by L-demethylnoviosyl transferase: Dmats_35010.
